Dioxin degradation in Mycobacterium tuberculosis UT205
Subsystem of Path2Models BMID000000142396, a genome-scale metabolic model of Mycobacterium tuberculosis UT205. It holds 3 reactions and 4 genes.
The model assigns no subsystems; reactions are grouped by the KEGG pathway of their KEGG reaction, so a group may be only a fragment of its pathway. Arrows are two-way because the pipeline did not curate directions.

1. R02601 (MNXR3976_i), EC 4.2.1.-, 4.2.1.80
   H2O + 2-Hydroxy-2,4-pentadienoate ⇌ 4-hydroxy-2-oxopentanoate  (intracellular)
   Genes: UDA_3536c
   KEGG R02601

2. 4-hydroxy-2-oxopentanoate pyruvate-lyase (acetaldehyde-forming) (MNXR2997_i), EC 4.1.3.39
   pyruvate + acetaldehyde ⇌ 4-hydroxy-2-oxopentanoate  (intracellular)
   Genes: UDA_3469c or UDA_3534c
   KEGG R00750

3. acetaldehyde:NAD+ oxidoreductase (CoA-acetylating) (MNXR353_i), EC 1.2.1.10
   H(+) + NADH(2-) + acetyl-CoA(4-) ⇌ CoA + acetaldehyde + NAD(+)  (intracellular)
   Genes: UDA_3535c
   KEGG R00228